Nucleotide Salvage Pathway in Homo sapiens
Subsystem of A549_ATCC_Zielinski_2017_core (PhysiCelldFBA/dfba_sbml_models), a genome-scale metabolic model of Homo sapiens. It holds 17 reactions and 14 genes.
The model file names no subsystems; reactions are grouped by the subsystem or pathway that their identifiers have in BiGG, VMH, KEGG or MetaCyc, so a group may be only a fragment of its pathway.

- AMP + ATP <=> 2 ADP in the cytosol. adenylate kinase (EC 2.7.4.3), encoded by AK1 or AK5 or AK5 or AK7.
- AMP + GTP <=> ADP + GDP in the cytosol. adentylate kinase (GTP) (EC 2.7.4.10, 2.7.4.4), encoded by AK5 or AK5.
- ATP + GMP <=> ADP + GDP in the cytosol. guanylate kinase (GMP:ATP) (EC 2.7.4.8), encoded by GUK1.
- ATP + GDP <=> ADP + GTP in the cytosol. nucleoside-diphosphate kinase (ATP:GDP) (EC 2.7.4.6), encoded by (NME1 and NME2) or (NME1 and NME2) or NME3 or NME7 or NME6 or NME7.
- ATP + UDP <=> ADP + UTP in the cytosol. nucleoside-diphosphate kinase (ATP:UDP) (EC 2.7.4.6), encoded by (NME1 and NME2) or (NME1 and NME2) or NME3 or NME6 or NME7 or NME7.
- ATP + CDP <=> ADP + CTP in the cytosol. nucleoside-diphosphate kinase (ATP:CDP) (EC 2.7.4.6), encoded by (NME1 and NME2) or (NME1 and NME2) or NME3 or NME6 or NME7 or NME7.
- ADP + Reduced thioredoxin => dADP + H2O + Oxidized thioredoxin in the cytosol. ribonucleoside-diphosphate reductase (ADP) (EC 1.17.4.1), encoded by RRM1 and RRM2.
- ATP + dADP <=> ADP + dATP in the cytosol. nucleoside-diphosphate kinase (ATP:dADP) (EC 2.7.4.6), encoded by (NME1 and NME2) or (NME1 and NME2) or NME3 or NME6 or NME7 or NME7.
- GDP + Reduced thioredoxin => dGDP + H2O + Oxidized thioredoxin in the cytosol. ribonucleoside-diphosphate reductase (GDP) (EC 1.17.4.1), encoded by RRM1 and RRM2.
- ATP + dGDP <=> ADP + dGTP in the cytosol. nucleoside-diphosphate kinase (ATP:dGDP) (EC 2.7.4.6), encoded by (NME1 and NME2) or (NME1 and NME2) or NME3 or NME6 or NME7 or NME7.
- CDP + Reduced thioredoxin => dCDP + H2O + Oxidized thioredoxin in the cytosol. ribonucleoside-diphosphate reductase (CDP) (EC 1.17.4.1), encoded by RRM1 and RRM2.
- ATP + dCDP <=> ADP + dCTP in the cytosol. nucleoside-diphosphate kinase (ATP:dCDP) (EC 2.7.4.6), encoded by (NME1 and NME2) or (NME1 and NME2) or NME3 or NME6 or NME7 or NME7.
- Reduced thioredoxin + UDP => dUDP + H2O + Oxidized thioredoxin in the cytosol. ribonucleoside-diphosphate reductase (UDP) (EC 1.17.4.1), encoded by RRM1 and RRM2.
- dUMP + 5,10-Methylenetetrahydrofolate => 7,8-Dihydrofolate + dTMP in the cytosol. thymidylate synthase (EC 2.1.1.45), encoded by TYMS.
- ATP + dTMP <=> ADP + dTDP in the cytosol. dTMP kinase (EC 2.7.4.12, 2.7.4.13, 2.7.4.9), encoded by DTYMK.
- ATP + dTDP <=> ADP + dTTP in the cytosol. nucleoside-diphosphate kinase (ATP:dTDP) (EC 2.7.4.6), encoded by (NME1 and NME2) or (NME1 and NME2) or NME3 or NME6 or NME7 or NME7.
- ATP + UMP <=> ADP + UDP in the cytosol. UMP kinase (EC 2.7.4.14, 2.7.4.22, 2.7.4.4), encoded by CMPK1.